One subsystem of 2702.154 (emmamglass/Gardnerella_Pangenome), a genome-scale metabolic model of Gardnerella vaginalis: 13 reactions and 15 genes.
The model file names no subsystems; reactions are grouped by the subsystem or pathway that their identifiers have in BiGG, VMH, KEGG or MetaCyc, so a group may be only a fragment of its pathway.
The model names genes by KEGG entries, such as nca:Noca_0613. These are probably homologs, not this organism's own genes.

- 2,6-Dihydroxypseudooxynicotine + H2O <-> 4-Methylaminobutyrate + 2,6-Dihydroxypyridine + H+ in the cytosol. 2,6-dihydroxypseudooxynicotinehydrolase (EC 3.7.1.-, 3.7.1.19), encoded by nca:Noca_0613.
- ATP + NAD <-> NADP + ADP + H+ in the cytosol. Rxnbwi-19.X (EC 2.7.1.23), encoded by gvg:HMPREF0421_20594.
- H2O + NAD -> AMP + 2 H+ + Nicotinamide ribonucleotide in the cytosol. NAD diphosphatase (EC 3.6.1.22, 3.6.1.9), encoded by poc:NCTC13071_01717.
- Nicotinamide ribonucleotide + H2O <-> Phosphate + N-Ribosylnicotinamide in the cytosol. Nicotinamide ribonucleotide phosphohydrolase (EC 3.1.3.5), encoded by bih:BIP78_1623.
- H2O + N-Ribosylnicotinamide -> H+ + Nicotinamide + beta-D-Ribofuranose in the cytosol. N-ribosylnicotinamide ribohydrolase (EC 3.2.2.-, 3.2.2.1), encoded by gvg:HMPREF0421_20900 or gvg:HMPREF0421_21146 or gvh:HMPREF9231_1032 or tta:Theth_1215.
- H2O + Nicotinamide <-> Niacin + NH3 in the cytosol. Nicotinamidase (EC 3.5.1.19, 3.5.1.4), encoded by tep:TepRe1_1603.
- Nicotinate ribonucleotide + PPi <-> PRPP + Niacin in the cytosol. Nicotinate Phosphoribosyltransferase (EC 2.4.2.11), encoded by aaxa:NCTC10138_01451 or gvh:HMPREF9231_0401.
- ATP + Nicotinamide ribonucleotide <-> NAD + PPi in the cytosol. Atp:Nicotinamide-Nucleotide Adenylyltransferase, Nucleus (EC 2.7.7.1, 2.7.7.18), encoded by gvh:HMPREF9231_0707 or mul:MUL_3692.
- H2O + Nicotinamide ribonucleotide <-> NH3 + Nicotinate ribonucleotide in the cytosol. Nicotinamide-D-ribonucleotide amidohydrolase (EC 3.5.1.42), encoded by gvg:HMPREF0421_20869.
- H2O + Nicotinate ribonucleotide -> Nicotinate D-ribonucleoside + Phosphate in the cytosol. Nicotinate D-ribonucleotide phosphohydrolase (EC 3.1.3.5), encoded by bih:BIP78_1623.
- ATP + Nicotinate ribonucleotide -> PPi + Deamido-NAD in the cytosol. Atp:Nicotinamide-Nucleotide Adenylyltransferase, Nucleus (EC 2.7.7.1, 2.7.7.18), encoded by gvh:HMPREF9231_0707 or mul:MUL_3692.
- Deamido-NAD + H2O + ATP + L-Glutamine -> NAD + PPi + AMP + L-Glutamate + 2 H+ in the cytosol. Nad(+) Synthase (Glutamine-Hydrolysing) (EC 6.3.5.1), encoded by gvh:HMPREF9231_0920.
- H2O + Deamido-NAD <-> AMP + 2 H+ + Nicotinate ribonucleotide in the cytosol. Deamino-NAD+ nucleotidohydrolase (EC 3.6.1.22, 3.6.1.9), encoded by poc:NCTC13071_01717.

Subsystem: Nicotinate and nicotinamide metabolism